A KEGG organism pathway
Organism: Hymenobacter yonginensis (Prokaryotes > Bacteria > Bacteroidota > Hymenobacter)
Projected from a reference pathway through KEGG orthologs, so not all of it need apply to this organism.

[Reactions]
2-Hydroxymuconate semialdehyde => 2-Hydroxymuconate. 2-Hydroxymuconate semialdehyde + NAD+ + H2O <=> 2-Hydroxymuconate + NADH + H+ (R02762, EC 1.2.1.85). Catalysed by aminomuconate-semialdehyde/2-hydroxymuconate-6-semialdehyde dehydrogenase: O9Z63_18075.
2-Hydroxy-5-methyl-cis,cis-muconic semialdehyde => 2-Hydroxy-5-methyl-cis,cis-muconate. 2-Hydroxy-5-methyl-cis,cis-muconic semialdehyde + NAD+ + H2O <=> 2-Hydroxy-5-methyl-cis,cis-muconate + NADH + H+ (R05353, EC 1.2.1.85). Catalysed by aminomuconate-semialdehyde/2-hydroxymuconate-6-semialdehyde dehydrogenase: O9Z63_18075.
epsilon-Caprolactone => 6-Hydroxyhexanoic acid. epsilon-Caprolactone + H2O <=> 6-Hydroxyhexanoic acid (R03751, EC 3.1.1.83). Catalysed by epsilon-lactone hydrolase: O9Z63_10405.
(4R,7R)-4-Isopropenyl-7-methyl-2-oxo-oxepanone => (3R)-6-Hydroxy-3-isopropenyl-heptanoate. (4R,7R)-4-Isopropenyl-7-methyl-2-oxo-oxepanone + H2O <=> (3R)-6-Hydroxy-3-isopropenyl-heptanoate (R06390, EC 3.1.1.83). Catalysed by epsilon-lactone hydrolase: O9Z63_10405.

This pathway is Degradation of aromatic compounds - Hymenobacter yonginensis.
KEGG pathway hyk01220
Class: Pathway map
